One subsystem of AGORA2 Escherichia coli LCT EC52, a genome-scale metabolic model of Escherichia coli LCT EC52, version 2.01: 31 reactions and 40 genes.

1. acyl-CoA dehydrogenase (Isobutiryl-CoA), EC 1.3.8.1
   2 isobutyryl-CoA(4-) + O2 -> 2 2-Methylprop-2-enoyl-CoA + 2 H2O  (cytosol)
   Genes: D833_RS0113210

2. (2S)-alpha-Leucine 2,3-aminomutase
   L-leucine <-> (3R)-beta-Leucine  (cytosol)
   Genes: D833_RS0101965

3. dihydroxy-acid dehydratase (2,3-dihydroxy-3-methylbutanoate), EC 4.2.1.9
   (R)-2,3-Dihydroxy-3-methylbutanoate -> 3-methyl-2-oxobutanoate + H2O  (cytosol)
   Genes: 1258567.3.1930.peg or 1258567.3.2547.peg

4. 3-methyl-2-oxobutanoate synthase, EC 2.3.3.13, 4.1.3.12
   3-Carboxy-3-hydroxy-4-methylpentanoate + CoA + H+ <-> 3-methyl-2-oxobutanoate + Acetyl-CoA + H2O  (cytosol)
   Genes: 1258567.3.4672.peg

5. Valine Transaminase, EC 2.6.1.42, 2.6.1.6
   2-Oxoglutarate + L-valine <-> 3-methyl-2-oxobutanoate + L-glutamate  (cytosol)
   Genes: 1258567.3.1929_18.peg

6. Valine-pyruvate aminotransferase, reversible, EC 2.6.1.66
   Pyruvate + L-valine <-> 3-methyl-2-oxobutanoate + L-alanine  (cytosol)
   Genes: 1258567.3.1717.peg

7. Isoleucine Transaminase, EC 2.6.1.42
   2-Oxoglutarate + L-isoleucine <-> 3-methyl-2-oxopentanoate + L-glutamate  (cytosol)
   Genes: 1258567.3.1929_18.peg

8. 2-oxoisovalerate dehydrogenase (acylating; 3-methyl-2-oxopentanoate), EC 1.2.1.25
   3-methyl-2-oxopentanoate + CoA + NAD+ -> 2-methylbutanoyl-CoA(4-) + CO2 + NADH  (cytosol)

9. (S)-2-methylbutanoyl-CoA:oxygen 2,3-oxidoreductase, EC 1.3.8.1
   2 2-methylbutanoyl-CoA(4-) + O2 -> 2 2-methylcrotonoyl-CoA(4-) + 2 H2O  (cytosol)
   Genes: D833_RS0113210

10. Leucine Transaminase, EC 2.6.1.42, 2.6.1.6, 2.6.1.67
   2-Oxoglutarate + L-leucine <-> 4-methyl-2-oxopentanoate + L-glutamate  (cytosol)
   Genes: 1258567.3.1929_18.peg

11. 2-oxoisovalerate dehydrogenase (acylating; 4-methyl-2-oxopentaoate), EC 1.2.1.25
   4-methyl-2-oxopentanoate + CoA + NAD+ <-> CO2 + Isovaleryl-CoA + NADH  (cytosol)

12. 3 hydroxyisobutyrate dehydrogenase, EC 1.1.1.31
   3-hydroxy-2-methylpropanoate + NAD+ -> 2-methyl-3-oxopropanoate + H+ + NADH  (cytosol)
   Genes: D833_RS0102320 or D833_RS0110275

13. (2R,3S)-3-methylmalate:NAD+ oxidoreductase
   D-erythro-3-Methylmalate + NAD+ -> 2-Oxobutanoate + CO2 + NADH  (cytosol)
   Genes: 1258567.3.4673.peg

14. (S)-2-Aceto-2-hydroxybutanoate pyruvate-lyase (carboxylating), EC 2.2.1.6
   2-Oxobutanoate + Hydroxy ethyl Thiamin diphosphate <-> (S)-2-Aceto-2-hydroxybutanoate + Thiamine diphosphate  (cytosol)
   Genes: 1258567.3.1843_7.peg or 1258567.3.1844_6.peg or 1258567.3.1927_6.peg or 1258567.3.1928_7.peg or 1258567.3.2596_7.peg or 1258567.3.4667_7.peg or 1258567.3.4668_6.peg

15. (S)-2-Aceto-2-hydroxybutanoate isomerase, EC 1.1.1.86, 5.4.99.3
   (S)-2-Aceto-2-hydroxybutanoate <-> (R)-3-Hydroxy-3-methyl-2-oxopentanoate  (cytosol)
   Genes: (D833_RS0109805 or WP_000024951.1) or (WP_000024951.1 or D833_RS0109805)

16. (R)-2,3-Dihydroxy-3-methylpentanoate:NADP+ oxidoreductase, EC 1.1.1.86
   (R)-2,3-Dihydroxy-3-methylpentanoate + NADP+ <-> (R)-3-Hydroxy-3-methyl-2-oxopentanoate + H+ + NADPH  (cytosol)
   Genes: (D833_RS0109805 or WP_000024951.1) or (WP_000024951.1 or D833_RS0109805)

17. ketol-acid reductoisomerase (2-Acetolactate), EC 1.1.1.86
   (S)-2-Aceto-2-hydroxybutanoate + H+ + NADPH <-> (R)-2,3-Dihydroxy-3-methylpentanoate + NADP+  (cytosol)
   Genes: 1258567.3.1933.peg

18. Dihydroxy-acid dehydratase (2,3-dihydroxy-3-methylpentanoate), EC 4.2.1.9
   (R)-2,3-Dihydroxy-3-methylpentanoate -> 3-methyl-2-oxopentanoate + H2O  (cytosol)
   Genes: 1258567.3.1930.peg or 1258567.3.2547.peg

19. pyruvatethiamin diphosphate acetaldehydetransferase, EC 2.2.1.6
   H+ + Pyruvate + Thiamine diphosphate -> CO2 + Hydroxy ethyl Thiamin diphosphate  (cytosol)
   Genes: ((D833_RS0109355 or D833_RS0109775 or D833_RS0123305) and (D833_RS0109780 or WP_001252744.1 or D833_RS0109350 or D833_RS0113070 or D833_RS0113075 or D833_RS0123300)) or D833_RS0123110 or (WP_001315617.1 or WP_000168476.1 or WP_000751634.1)

20. 2-Acetolactate pyruvate-lyase (carboxylating), EC 2.2.1.6
   (S)-2-Acetolactate + Thiamine diphosphate <-> Hydroxy ethyl Thiamin diphosphate + Pyruvate  (cytosol)
   Genes: 1258567.3.1843_7.peg or 1258567.3.1844_6.peg or 1258567.3.1927_6.peg or 1258567.3.1928_7.peg or 1258567.3.2596_7.peg or 1258567.3.4667_7.peg or 1258567.3.4668_6.peg

21. acetolactate synthase, EC 2.2.1.6
   H+ + 2 Pyruvate -> (S)-2-Acetolactate + CO2  (cytosol)
   Genes: WP_000168476.1 or WP_000751634.1 or WP_001315617.1

22. (S)-2-Acetolactate isomerase, EC 5.4.99.3, 1.1.1.86
   (S)-2-Acetolactate <-> 2-Oxo-3-hydroxyisovalerate  (cytosol)
   Genes: 1258567.3.1933.peg

23. ketol-acid reductoisomerase (2,3-dihydroxy-3-methylbutanoate), EC 1.1.1.86
   (R)-2,3-Dihydroxy-3-methylbutanoate + NADP+ <-> 2-Oxo-3-hydroxyisovalerate + H+ + NADPH  (cytosol)
   Genes: 1258567.3.1933.peg

24. ketol-acid reductoisomerase (2,3-dihydroxy-3-methylbutanoate), EC 1.1.1.86
   (R)-2,3-Dihydroxy-3-methylbutanoate + NADP+ <-> (S)-2-Acetolactate + H+ + NADPH  (cytosol)
   Genes: 1258567.3.1933.peg

25. Lipoamide synthase, EC 1.2.4.1
   S-Acetyldihydrolipoamide + Thiamine diphosphate -> Hydroxy ethyl Thiamin diphosphate + lipoamide  (cytosol)
   Genes: D833_RS0123110

26. 3-isopropylmalate dehydrogenase (EC 1.1.1.85)
   3-Carboxy-2-hydroxy-4-methylpentanoate + NAD+ <-> 3-Carboxy-4-methyl-2-oxopentanoate + H+ + NADH  (cytosol)
   Genes: 1258567.3.4673.peg

27. 2-Oxo-4-methyl-3-carboxypentanoate decarboxylation, EC 1.1.1.85
   3-Carboxy-4-methyl-2-oxopentanoate + H+ -> 4-methyl-2-oxopentanoate + CO2  (cytosol)

28. 3-isopropylmalate dehydratase, EC 4.2.1.33
   3-Carboxy-2-hydroxy-4-methylpentanoate <-> 2-Isopropylmaleate + H2O  (cytosol)
   Genes: 1258567.3.4674_15.peg or 1258567.3.4675_16.peg

29. 2-isopropylmalate hydratase, EC 4.2.1.33
   2-Isopropylmaleate + H2O <-> 3-Carboxy-3-hydroxy-4-methylpentanoate  (cytosol)
   Genes: 1258567.3.4674_15.peg or 1258567.3.4675_16.peg

30. 2-Methylacetyl-CoA thiolase, EC 2.3.1.16
   2-methylacetoacetyl-CoA(4-) + CoA -> Acetyl-CoA + Propanoyl-CoA  (cytosol)
   Genes: D833_RS0110270 or WP_000531944.1 or D833_RS0102325 or WP_000438745.1

31. (2R,3S)-2-methylmalyl-CoA hydro-lyase (2-methylfumaryl-CoA-forming)
   L-erythro-3-Methylmalyl-CoA <-> H2O + H+ + Mesaconyl-CoA  (cytosol)
   Genes: D833_RS0102320 or D833_RS0110275 or WP_001059069.1

Subsystem: Valine, leucine, and isoleucine metabolism